1852362.3 (emmamglass/ProbioticsAndWomensHealth): Pentose phosphate pathway
Organism: Bacteroides ihuae
17 reactions and 23 genes.
The model file names no subsystems; reactions are grouped by the subsystem or pathway that their identifiers have in BiGG, VMH, KEGG or MetaCyc, so a group may be only a fragment of its pathway.
Gene identifiers with a prefix, such as salx:SALLE_v1c03860, appear to be sequence matches in KEGG and can belong to other species.

- Ribose 1-phosphate <-> alpha-D-Ribose 5-phosphate in the cytosol. Phosphoglucomutase (EC 5.4.2.2, 5.4.2.7), encoded by salx:SALLE_v1c03860 or bth:BT_1548.
- D-Xylulose5-phosphate + alpha-D-Ribose 5-phosphate <-> Glyceraldehyde3-phosphate + Sedoheptulose7-phosphate in the cytosol. Transketolase (EC 2.2.1.1), encoded by bdo:EL88_04645.
- Glyceraldehyde3-phosphate + Sedoheptulose7-phosphate <-> D-fructose-6-phosphate + D-Erythrose4-phosphate in the cytosol. Transaldolase (EC 2.2.1.2), encoded by bcel:BcellWH2_01245.
- D-Xylulose5-phosphate + D-Erythrose4-phosphate <-> Glyceraldehyde3-phosphate + 6-O-phosphonato-beta-D-fructofuranose in the cytosol. D-Fructose 6-phosphate:D-glyceraldehyde-3-phosphate glycolaldehyde transferase (EC 2.2.1.1), encoded by bdo:EL88_04645.
- 2-Keto-3-deoxy-6-phosphogluconate <-> Pyruvate + Glyceraldehyde3-phosphate in the cytosol. 2-Dehydro-3-Deoxy-D-Gluconate-6-Phosphate D-Glyceraldehyde-3-Phosphate-Lyase (EC 4.1.2.-, 4.1.2.14), encoded by bxy:BXY_00570.
- deoxyribose-5-phosphate <-> Acetaldehyde + Glyceraldehyde3-phosphate in the cytosol. 2-Deoxy-D-Ribose-5-Phosphate Acetaldehyde-Lyase (D-Glyceraldehyde-3-Phosphate-Forming) (EC 4.1.2.4), encoded by bth:BT_3263.
- D-Ribose + ATP <-> ADP + H+ + ribose-5-phosphate in the cytosol. Ribokinase (EC 2.7.1.15), encoded by mbj:KQ51_01759 or blf:BLIF_1546.
- ribose-5-phosphate <-> D-Ribulose5-phosphate in the cytosol. 5-phosphoribose isomerase (EC 5.3.1.6), encoded by bcel:BcellWH2_00938 or pcay:FRD00_24375.
- NADP + 6-Phospho-D-gluconate <-> NADPH + CO2 + D-Ribulose5-phosphate in the cytosol. Phosphogluconate Dehydrogenase (Decarboxylating) (EC 1.1.1.351, 1.1.1.44), encoded by btho:Btheta7330_02854 or snu:SPNA45_01674 or mkr:MKOR_00050.
- D-Ribulose5-phosphate <-> D-Xylulose5-phosphate in the cytosol. Erythrose-4-Phosphate Epimerase (EC 5.1.3.1), encoded by bfr:BF3902.
- D-Xylulose5-phosphate + Phosphate -> H2O + Glyceraldehyde3-phosphate + Acetylphosphate in the cytosol. D-Xylulose 5-Phosphate D-Glyceraldehyde-3-Phosphate-Lyase (Adding Phosphate; Acetyl-Phosphate-Forming) (EC 4.1.2.22, 4.1.2.9), encoded by mah:MEALZ_p0114.
- ATP + ribose-5-phosphate <-> AMP + H+ + PRPP in the cytosol. 5-phosphoribose pyrophosphorylase (EC 2.7.6.1), encoded by bcae:A4V03_08950.
- deoxyribose-5-phosphate + ADP + H+ <-> Thyminose + ATP in the cytosol. Deoxyribokinase (EC 2.7.1.15), encoded by mbj:KQ51_01759 or blf:BLIF_1546.
- ATP + Glycerate <-> ADP + H+ + 2-Phospho-D-glycerate in the cytosol. ATP:(R)-glycerate 2-phosphotransferase (EC 2.7.1.-, 2.7.1.165, 2.7.1.31), encoded by caer:CSV91_07250.
- ATP + 2-keto-3-deoxygluconate <-> 2-Dehydro-3-deoxy-D-galactonate 6-phosphate + ADP + H+ in the cytosol. ATP:2-dehydro-3-deoxy-D-gluconate 6-phosphotransferase (EC 2.7.1.45), encoded by ppn:Palpr_0558 or bvu:BVU_0990.
- NADP + beta-D-Glucose 6-phosphate <-> NADPH + H+ + 6-phospho-D-glucono-1-5-lactone in the cytosol. 6-phosphoglucose dehydrogenase (EC 1.1.1.49), encoded by bfr:BF1854.
- 6-phospho-D-glucono-1-5-lactone + H2O <-> 6-Phospho-D-gluconate + H+ in the cytosol. 6-Phosphogluconolactonase (EC 3.1.1.31), encoded by bfs:BF9343_1838 or scc:Spico_0154 or bfs:BF9343_0994.